One subsystem of Lactobacillus parabuchneri strain DSM 15352 (Tjmoutinho/Lactobacillus), a genome-scale metabolic model of Lentilactobacillus parabuchneri: 19 reactions and 28 genes.
The model file names no subsystems; reactions are grouped by the subsystem or pathway that their identifiers have in BiGG, VMH, KEGG or MetaCyc, so a group may be only a fragment of its pathway.

1. ITP:oxaloacetate carboxy-lyase (adding ITP; phosphoenolpyruvate-forming), EC 4.1.1.32
   Oxaloacetate + ITP ⇌ CO2 + Phosphoenolpyruvate + IDP  (cytosol)
   Genes: 152331_._3_._peg_._433

2. ATP:pyruvate 2-O-phosphotransferase, EC 2.7.1.40
   ATP + Pyruvate ⇌ ADP + Phosphoenolpyruvate + H+  (cytosol)
   Genes: 152331_._3_._peg_._539

3. 2-phospho-D-glycerate hydro-lyase (phosphoenolpyruvate-forming), EC 4.2.1.11
   2-Phospho-D-glycerate ⇌ H2O + Phosphoenolpyruvate  (cytosol)
   Genes: 152331_._3_._peg_._167

4. D-Glyceraldehyde-3-phosphate:NAD+ oxidoreductase(phosphorylating), EC 1.2.1.12, 1.2.1.59
   NAD + Phosphate + Glyceraldehyde3-phosphate ⇌ NADH + H+ + 1,3-Bisphospho-D-glycerate  (cytosol)
   Genes: 152331_._3_._peg_._1500 or 152331_._3_._peg_._170

5. ATP:3-phospho-D-glycerate 1-phosphotransferase, EC 2.7.2.3
   ATP + 3-Phosphoglycerate ⇌ ADP + 1,3-Bisphospho-D-glycerate  (cytosol)
   Genes: 152331_._3_._peg_._169

6. GTP:oxaloacetate carboxy-lyase (adding GTP;phosphoenolpyruvate-forming), EC 4.1.1.32
   Oxaloacetate + GTP → CO2 + GDP + Phosphoenolpyruvate  (cytosol)
   Genes: 152331_._3_._peg_._433

7. (S)-Lactate:NAD+ oxidoreductase, EC 1.1.1.27
   NAD + L-Lactate ⇌ NADH + Pyruvate + H+  (cytosol)
   Genes: (152331_._3_._peg_._146 or 152331_._3_._peg_._149 or 152331_._3_._peg_._2286) or (152331_._3_._peg_._146 or 152331_._3_._peg_._149 or 152331_._3_._peg_._2286)

8. pyruvate:thiamin diphosphate acetaldehydetransferase (decarboxylating), EC 1.2.4.1, 2.2.1.6, 4.1.1.1
   Pyruvate + TPP + H+ → CO2 + 2-Hydroxyethyl-ThPP  (cytosol)
   Genes: 152331_._3_._peg_._1138 and 152331_._3_._peg_._1139

9. 2-(alpha-Hydroxyethyl)thiamine diphosphate:lipoamide, EC 1.2.4.1
   Lipoamide + 2-Hydroxyethyl-ThPP ⇌ TPP + S-Acetyldihydrolipoamide  (cytosol)
   Genes: 152331_._3_._peg_._1138 and 152331_._3_._peg_._1139

10. acetyl-CoA:enzyme N6-(dihydrolipoyl)lysine S-acetyltransferase, EC 2.3.1.12
   Acetyl-CoA + Dihydrolipoamide ⇌ CoA + S-Acetyldihydrolipoamide  (cytosol)
   Genes: 152331_._3_._peg_._1140

11. D-glyceraldehyde-3-phosphate aldose-ketose-isomerase, EC 5.3.1.1
   Glyceraldehyde3-phosphate ⇌ Glycerone-phosphate  (cytosol)
   Genes: 152331_._3_._peg_._168

12. D-Glucose-1-phosphate:D-glucose-1-phosphate 6-phosphotransferase, EC 2.7.1.41
   2 H+ + 2 Glucose-1-phosphate ⇌ D-Glucose + alpha-D-glucose-1,6-biphosphate  (cytosol)
   Genes: 152331_._3_._peg_._1552 or 152331_._3_._peg_._2002

13. D-glucose 1-epimerase, EC 5.1.3.3
   D-Glucose ⇌ beta-D-Glucose  (cytosol)
   Genes: 152331_._3_._peg_._329

14. ATP:beta-D-glucose 6-phosphotransferase, EC 2.7.1.1, 2.7.1.2
   ATP + beta-D-Glucose ⇌ ADP + H+ + beta-D-Glucose 6-phosphate  (cytosol)
   Genes: 152331_._3_._peg_._881

15. beta-D-Glucose 6-phosphate ketol-isomerase, EC 5.3.1.9
   beta-D-Glucose 6-phosphate ⇌ D-fructose-6-phosphate  (cytosol)
   Genes: 152331_._3_._peg_._2158

16. alpha-D-Glucose 6-phosphate ketol-isomerase, EC 5.1.3.15, 5.3.1.9
   D-glucose-6-phosphate ⇌ beta-D-Glucose 6-phosphate  (cytosol)
   Genes: 152331_._3_._peg_._2158

17. 2-Phospho-D-glycerate 2,3-phosphomutase, EC 5.4.2.1, 5.4.2.11, 5.4.2.12
   2-Phospho-D-glycerate ⇌ 3-Phosphoglycerate  (cytosol)
   Genes: 152331_._3_._peg_._2023 or 152331_._3_._peg_._256

18. Ethanol:NAD+ oxidoreductase, EC 1.1.1.1, 1.1.1.71
   NAD + Ethanol ⇌ NADH + H+ + Acetaldehyde  (cytosol)
   Genes: (152331_._3_._peg_._174 or 152331_._3_._peg_._1799 or 152331_._3_._peg_._2477 or 152331_._3_._peg_._26 or 152331_._3_._peg_._902) or (152331_._3_._peg_._174 or 152331_._3_._peg_._1799 or 152331_._3_._peg_._2477 or 152331_._3_._peg_._26 or 152331_._3_._peg_._902)

19. alpha-D-Glucose 1-phosphate 1,6-phosphomutase, EC 5.4.2.2, 5.4.2.5
   Glucose-1-phosphate ⇌ D-glucose-6-phosphate  (cytosol)
   Genes: 152331_._3_._peg_._1491 or (152331_._3_._peg_._330 or 152331_._3_._peg_._967)

Subsystem: Glycolysis / Gluconeogenesis